One subsystem of AGORA2 Enterococcus raffinosus DSM 5633, a genome-scale metabolic model of Enterococcus raffinosus DSM 5633, version 2.01: 4 reactions and 12 genes.

- (S)-propane-1,2-diol → Water + Propanal in the cytosol. S Propane 1 2 diol dehydratase (EC 4.2.1.28), encoded by RV13_RS06485 or RV13_RS06495 or RV13_RS06490.
- 2-Oxobutanoate + Coenzyme A → Formate + Propanoyl-CoA in the cytosol. 2-Oxobutanoate formate lyase (EC 2.3.1.54), encoded by RV13_RS10700 or RV13_RS15855 or RV13_RS08085 or RV13_RS06340 or RV13_RS12135 or RV13_RS15375.
- hydrogenphosphate + Propanoyl-CoA → Coenzyme A + Propanoyl phosphate in the cytosol. Phosphate acetyltransferase (EC 2.3.1.8), encoded by RV13_RS09120.
- ADP + Propanoyl phosphate ⇌ ATP + Propionate in the cytosol. Propionate kinase (EC 2.7.2.1), encoded by RV13_RS06455 or RV13_RS06560.

Genes: RV13_RS06485, RV13_RS06495, RV13_RS06490, RV13_RS10700, RV13_RS15855, RV13_RS08085, RV13_RS06340, RV13_RS12135, RV13_RS15375, RV13_RS06455, RV13_RS06560, RV13_RS09120

Subsystem: Propanoate metabolism